One subsystem of Tepidimicrobiaceae_MAG_07_testmultiplegenomes (TheMEMOLab/SalmonMicrobialGenomeAtlas_SMGA), a genome-scale metabolic model of an organism or community that the file does not name: 92 reactions and 72 genes.

1. 1,2 diacylglycerol transport (extracellular to cytoplasm, n-C18:0)
   1,2-Diacyl-sn-glycerol (dioctadecanoyl, n-C18:0) [extracellular space] -> 1,2-Diacyl-sn-glycerol (dioctadecanoyl, n-C18:0) [cytosol]

2. Acetaldehyde Reversible Transport
   Acetaldehyde [extracellular space] <-> Acetaldehyde [cytosol]

3. Adenosylcobalamin transport via ABC system
   Adenosylcobalamin [extracellular space] + ATP [cytosol] + H2O [cytosol] -> Adenosylcobalamin [cytosol] + ADP [cytosol] + H+ [cytosol] + phosphate [cytosol]
   Genes: Tepidimicrobiaceae_MAG_07__testmultiplegenomes.RAST.CDS.2748 or Tepidimicrobiaceae_MAG_07__testmultiplegenomes.RAST.CDS.2749 or Tepidimicrobiaceae_MAG_07__testmultiplegenomes.RAST.CDS.2747

4. L-alanyl-L-aspartate transport via ABC system
   L-alanyl-L-aspartate [extracellular space] + ATP [cytosol] + H2O [cytosol] -> ADP [cytosol] + L-alanyl-L-aspartate [cytosol] + H+ [cytosol] + phosphate [cytosol]
   Genes: Tepidimicrobiaceae_MAG_07__testmultiplegenomes.RAST.CDS.3953

5. L-alanyl-L-glutamine transport via ABC system
   L-alanyl-L-glutamine [extracellular space] + ATP [cytosol] + H2O [cytosol] -> ADP [cytosol] + L-alanyl-L-glutamine [cytosol] + H+ [cytosol] + phosphate [cytosol]
   Genes: Tepidimicrobiaceae_MAG_07__testmultiplegenomes.RAST.CDS.3953

6. L-alanyl-L-glutamate transport via ABC system
   L-alanyl-L-glutamate [extracellular space] + ATP [cytosol] + H2O [cytosol] -> ADP [cytosol] + L-alanyl-L-glutamate [cytosol] + H+ [cytosol] + phosphate [cytosol]
   Genes: Tepidimicrobiaceae_MAG_07__testmultiplegenomes.RAST.CDS.3953

7. L-alanylglycine transport via ABC system
   L-alanylglycine [extracellular space] + ATP [cytosol] + H2O [cytosol] -> ADP [cytosol] + L-alanylglycine [cytosol] + H+ [cytosol] + phosphate [cytosol]
   Genes: Tepidimicrobiaceae_MAG_07__testmultiplegenomes.RAST.CDS.3953

8. L-alanyl-L-histidine transport via ABC system
   L-alanyl-L-histidine [extracellular space] + ATP [cytosol] + H2O [cytosol] -> ADP [cytosol] + L-alanyl-L-histidine [cytosol] + H+ [cytosol] + phosphate [cytosol]
   Genes: Tepidimicrobiaceae_MAG_07__testmultiplegenomes.RAST.CDS.3953

9. L-alanyl-L-leucine transport via ABC system
   L-alanyl-L-leucine [extracellular space] + ATP [cytosol] + H2O [cytosol] -> ADP [cytosol] + L-alanyl-L-leucine [cytosol] + H+ [cytosol] + phosphate [cytosol]
   Genes: Tepidimicrobiaceae_MAG_07__testmultiplegenomes.RAST.CDS.3953

10. L-alanyl-L-threonine transport via ABC system
   L-alanyl-L-threonine [extracellular space] + ATP [cytosol] + H2O [cytosol] -> ADP [cytosol] + L-alanyl-L-threonine [cytosol] + H+ [cytosol] + phosphate [cytosol]
   Genes: Tepidimicrobiaceae_MAG_07__testmultiplegenomes.RAST.CDS.3953

11. S-adenosyl-L-methionine transport in via proton symport
   S-Adenosyl-L-methionine [extracellular space] + H+ [extracellular space] -> S-Adenosyl-L-methionine [cytosol] + H+ [cytosol]

12. L-arabinose transport via ABC system
   D-Arabinose [extracellular space] + ATP [cytosol] + H2O [cytosol] -> ADP [cytosol] + D-Arabinose [cytosol] + H+ [cytosol] + phosphate [cytosol]

13. L arginine transport in via proton symport
   L-arginine [extracellular space] + H+ [extracellular space] -> L-arginine [cytosol] + H+ [cytosol]

14. Y+Lat2 Utilized Transport
   L-arginine [extracellular space] + Ornithine [cytosol] <-> L-arginine [cytosol] + Ornithine [extracellular space]
   Genes: Tepidimicrobiaceae_MAG_07__testmultiplegenomes.RAST.CDS.2763 or Tepidimicrobiaceae_MAG_07__testmultiplegenomes.RAST.CDS.2971 or Tepidimicrobiaceae_MAG_07__testmultiplegenomes.RAST.CDS.2972

15. arsenobetaine transport in via proton symport
   Arsenobetaine [extracellular space] + H+ [extracellular space] <-> Arsenobetaine [cytosol] + H+ [cytosol]
   Genes: Tepidimicrobiaceae_MAG_07__testmultiplegenomes.RAST.CDS.1997

16. L-aspartate reversible transport via proton symport
   L-aspartate [extracellular space] + H+ [extracellular space] <-> L-aspartate [cytosol] + H+ [cytosol]
   Genes: Tepidimicrobiaceae_MAG_07__testmultiplegenomes.RAST.CDS.3141

17. Biotin transport via ABC system
   ATP [cytosol] + Biotin [extracellular space] + H2O [cytosol] -> ADP [cytosol] + Biotin [cytosol] + H+ [cytosol] + phosphate [cytosol]
   Genes: Tepidimicrobiaceae_MAG_07__testmultiplegenomes.RAST.CDS.3231 or Tepidimicrobiaceae_MAG_07__testmultiplegenomes.RAST.CDS.2434

18. Calcium transport via proton antiport, irreversible
   calcium(2+) [extracellular space] + H+ [cytosol] -> calcium(2+) [cytosol] + H+ [extracellular space]

19. Cob(1)alamin transport via ABC system, EC 3.6.3.33
   ATP [cytosol] + Cob(I)alamin [extracellular space] + H2O [cytosol] -> ADP [cytosol] + Cob(I)alamin [cytosol] + H+ [cytosol] + phosphate [cytosol]
   Genes: Tepidimicrobiaceae_MAG_07__testmultiplegenomes.RAST.CDS.2749 or Tepidimicrobiaceae_MAG_07__testmultiplegenomes.RAST.CDS.2748 or Tepidimicrobiaceae_MAG_07__testmultiplegenomes.RAST.CDS.2747

20. cadmium transport out via ABC system, EC 3.6.3.3, 3.6.3.46
   ATP [cytosol] + Cadmium [cytosol] + H2O [cytosol] -> ADP [cytosol] + Cadmium [extracellular space] + H+ [cytosol] + phosphate [cytosol]
   Genes: Tepidimicrobiaceae_MAG_07__testmultiplegenomes.RAST.CDS.3121 or Tepidimicrobiaceae_MAG_07__testmultiplegenomes.RAST.CDS.1285

21. L-cysteinylglycine transport via ABC system
   ATP [cytosol] + L-cysteinylglycine [extracellular space] + H2O [cytosol] -> ADP [cytosol] + L-cysteinylglycine [cytosol] + H+ [cytosol] + phosphate [cytosol]
   Genes: Tepidimicrobiaceae_MAG_07__testmultiplegenomes.RAST.CDS.3953

22. Chloride/proton antiport
   2 Chloride [extracellular space] + H+ [cytosol] <-> 2 Chloride [cytosol] + H+ [extracellular space]

23. CO2 Transporter via Diffusion
   CO2 [extracellular space] <-> CO2 [cytosol]

24. cobalt transport in/out via permease (no H+)
   Co2+ [cytosol] <-> Co2+ [extracellular space]

25. chromate transport out via proton antiport
   chromate [cytosol] + H+ [extracellular space] <-> chromate [extracellular space] + H+ [cytosol]
   Genes: Tepidimicrobiaceae_MAG_07__testmultiplegenomes.RAST.CDS.2130 or Tepidimicrobiaceae_MAG_07__testmultiplegenomes.RAST.CDS.2129

26. M-diaminopimelic acid ABC transport
   meso-2,6-Diaminoheptanedioate [extracellular space] + ATP [cytosol] + H2O [cytosol] -> meso-2,6-Diaminoheptanedioate [cytosol] + ADP [cytosol] + H+ [cytosol] + phosphate [cytosol]

27. D-Lactate Transport via Proton Symport
   H+ [extracellular space] + D-lactate [extracellular space] <-> H+ [cytosol] + D-lactate [cytosol]

28. ethanol reversible transport via proton symport
   Ethanol [extracellular space] + H+ [extracellular space] <-> Ethanol [cytosol] + H+ [cytosol]

29. Transport of Iron (Fe2+)
   Fe2+ [extracellular space] -> Fe2+ [cytosol]
   Genes: Tepidimicrobiaceae_MAG_07__testmultiplegenomes.RAST.CDS.3123

30. iron (III) transport via ABC system, EC 3.6.3.30
   ATP [cytosol] + Fe3+ [extracellular space] + H2O [cytosol] -> ADP [cytosol] + Fe3+ [cytosol] + H+ [cytosol] + phosphate [cytosol]

31. Folate Transport via Proton Symport
   Folate [extracellular space] + H+ [extracellular space] <-> Folate [cytosol] + H+ [cytosol]

32. fumarate reversible transport via symport
   Fumarate [extracellular space] + H+ [extracellular space] <-> Fumarate [cytosol] + H+ [cytosol]
   Genes: Tepidimicrobiaceae_MAG_07__testmultiplegenomes.RAST.CDS.3208

33. D-glucose transport via PEP:Pyr PTS
   D-glucose [extracellular space] + Phosphoenolpyruvate [cytosol] -> D-Glucose 6-phosphate [cytosol] + Pyruvate [cytosol]
   Genes: Tepidimicrobiaceae_MAG_07__testmultiplegenomes.RAST.CDS.2178

34. L-glutamate transport via proton symport, reversible
   L-glutamate [extracellular space] + H+ [extracellular space] <-> L-glutamate [cytosol] + H+ [cytosol]
   Genes: Tepidimicrobiaceae_MAG_07__testmultiplegenomes.RAST.CDS.3141

35. Glycyl-L-asparagine transport via ABC system
   ATP [cytosol] + Glycyl-L-asparagine [extracellular space] + H2O [cytosol] -> ADP [cytosol] + Glycyl-L-asparagine [cytosol] + H+ [cytosol] + phosphate [cytosol]
   Genes: Tepidimicrobiaceae_MAG_07__testmultiplegenomes.RAST.CDS.3953

36. Glycyl-L-aspartate transport via ABC system
   ATP [cytosol] + Glycyl-L-aspartate [extracellular space] + H2O [cytosol] -> ADP [cytosol] + Glycyl-L-aspartate [cytosol] + H+ [cytosol] + phosphate [cytosol]
   Genes: Tepidimicrobiaceae_MAG_07__testmultiplegenomes.RAST.CDS.3953

37. Glycine betaine transport via proton symport, reversible
   glycine betaine [extracellular space] + H+ [extracellular space] <-> glycine betaine [cytosol] + H+ [cytosol]
   Genes: Tepidimicrobiaceae_MAG_07__testmultiplegenomes.RAST.CDS.1997

38. Gly-Cys ABC transporter
   ATP [cytosol] + Gly-Cys [extracellular space] + H2O [cytosol] -> ADP [cytosol] + Gly-Cys [cytosol] + H+ [cytosol] + phosphate [cytosol]
   Genes: (Tepidimicrobiaceae_MAG_07__testmultiplegenomes.RAST.CDS.4096 or Tepidimicrobiaceae_MAG_07__testmultiplegenomes.RAST.CDS.3983 or Tepidimicrobiaceae_MAG_07__testmultiplegenomes.RAST.CDS.2171 or Tepidimicrobiaceae_MAG_07__testmultiplegenomes.RAST.CDS.3310) or Tepidimicrobiaceae_MAG_07__testmultiplegenomes.RAST.CDS.3953 or (Tepidimicrobiaceae_MAG_07__testmultiplegenomes.RAST.CDS.3984 or Tepidimicrobiaceae_MAG_07__testmultiplegenomes.RAST.CDS.3309 or Tepidimicrobiaceae_MAG_07__testmultiplegenomes.RAST.CDS.2172 or Tepidimicrobiaceae_MAG_07__testmultiplegenomes.RAST.CDS.4097)

39. Glycyl-L-glutamine transport via ABC system
   ATP [cytosol] + Glycyl-L-glutamine [extracellular space] + H2O [cytosol] -> ADP [cytosol] + Glycyl-L-glutamine [cytosol] + H+ [cytosol] + phosphate [cytosol]
   Genes: Tepidimicrobiaceae_MAG_07__testmultiplegenomes.RAST.CDS.3953

40. Glycyl-L-glutamate transport via ABC system
   ATP [cytosol] + Glycyl-L-glutamate [extracellular space] + H2O [cytosol] -> ADP [cytosol] + Glycyl-L-glutamate [cytosol] + H+ [cytosol] + phosphate [cytosol]
   Genes: Tepidimicrobiaceae_MAG_07__testmultiplegenomes.RAST.CDS.3953

41. Transport of Glycylleucine by the Apical Pept1 Amino Acid Transporters
   Glycylleucine [extracellular space] + H+ [extracellular space] -> Glycylleucine [cytosol] + H+ [cytosol]
   Genes: Tepidimicrobiaceae_MAG_07__testmultiplegenomes.RAST.CDS.3953

42. Glycyl-L-methionine transport via ABC system
   ATP [cytosol] + Glycyl-L-methionine [extracellular space] + H2O [cytosol] -> ADP [cytosol] + Glycyl-L-methionine [cytosol] + H+ [cytosol] + phosphate [cytosol]
   Genes: Tepidimicrobiaceae_MAG_07__testmultiplegenomes.RAST.CDS.3953

43. Glycyl-L-phenylalanine transport via ABC system
   ATP [cytosol] + Glycylphenylalanine [extracellular space] + H2O [cytosol] -> ADP [cytosol] + Glycylphenylalanine [cytosol] + H+ [cytosol] + phosphate [cytosol]
   Genes: Tepidimicrobiaceae_MAG_07__testmultiplegenomes.RAST.CDS.3953

44. Glycyl-L-proline transport via ABC system
   ATP [cytosol] + Glycylproline [extracellular space] + H2O [cytosol] -> ADP [cytosol] + Glycylproline [cytosol] + H+ [cytosol] + phosphate [cytosol]
   Genes: Tepidimicrobiaceae_MAG_07__testmultiplegenomes.RAST.CDS.3953

45. Glycyl-L-tyrosine transport via ABC system
   ATP [cytosol] + Glycyl-L-tyrosine [extracellular space] + H2O [cytosol] -> ADP [cytosol] + Glycyl-L-tyrosine [cytosol] + H+ [cytosol] + phosphate [cytosol]
   Genes: Tepidimicrobiaceae_MAG_07__testmultiplegenomes.RAST.CDS.3953

46. glycine reversible transport via sodium symport
   Glycine [extracellular space] + Sodium [extracellular space] <-> Glycine [cytosol] + Sodium [cytosol]
   Genes: Tepidimicrobiaceae_MAG_07__testmultiplegenomes.RAST.CDS.1768

47. H2O Transport via Diffusion
   H2O [extracellular space] <-> H2O [cytosol]

48. Heme transport via ABC system, EC 3.6.3.41
   ATP [cytosol] + H2O [cytosol] + Protoheme [extracellular space] -> ADP [cytosol] + H+ [cytosol] + Protoheme [cytosol] + phosphate [cytosol]

49. Mercury (Hg+2) ABC transporter
   ATP [cytosol] + H2O [cytosol] + Hg2+ [cytosol] -> ADP [cytosol] + H+ [cytosol] + Hg2+ [extracellular space] + phosphate [cytosol]
   Genes: Tepidimicrobiaceae_MAG_07__testmultiplegenomes.RAST.CDS.1285 or Tepidimicrobiaceae_MAG_07__testmultiplegenomes.RAST.CDS.3121

50. L-histidine reversible transport via proton symport
   H+ [extracellular space] + L-histidine [extracellular space] <-> H+ [cytosol] + L-histidine [cytosol]

51. L-isoleucine transport via ABC system
   ATP [cytosol] + H2O [cytosol] + L-isoleucine [extracellular space] -> ADP [cytosol] + H+ [cytosol] + L-isoleucine [cytosol] + phosphate [cytosol]
   Genes: Tepidimicrobiaceae_MAG_07__testmultiplegenomes.RAST.CDS.2421

52. potassium transport via uniport reversible (facilitated diffusion)
   potassium [extracellular space] <-> potassium [cytosol]

53. potassium irreversible transport  via proton symport
   H+ [extracellular space] + potassium [extracellular space] -> H+ [cytosol] + potassium [cytosol]
   Genes: Tepidimicrobiaceae_MAG_07__testmultiplegenomes.RAST.CDS.2391 or Tepidimicrobiaceae_MAG_07__testmultiplegenomes.RAST.CDS.2390

54. L-leucine transport via ABC system
   ATP [cytosol] + H2O [cytosol] + L-leucine [extracellular space] -> ADP [cytosol] + H+ [cytosol] + L-leucine [cytosol] + phosphate [cytosol]
   Genes: Tepidimicrobiaceae_MAG_07__testmultiplegenomes.RAST.CDS.2421

55. L-lysine transport out via proton antiport reversible
   H+ [extracellular space] + L-lysine [cytosol] <-> H+ [cytosol] + L-lysine [extracellular space]
   Genes: Tepidimicrobiaceae_MAG_07__testmultiplegenomes.RAST.CDS.3172

56. D-malate reversible transport via proton symport
   H+ [extracellular space] + D-Malate [extracellular space] <-> H+ [cytosol] + D-Malate [cytosol]
   Genes: Tepidimicrobiaceae_MAG_07__testmultiplegenomes.RAST.CDS.3208

57. L-methionyl-L-alanine transport via ABC system
   ATP [cytosol] + H2O [cytosol] + L-methionyl-L-alanine [extracellular space] -> ADP [cytosol] + H+ [cytosol] + L-methionyl-L-alanine [cytosol] + phosphate [cytosol]
   Genes: Tepidimicrobiaceae_MAG_07__testmultiplegenomes.RAST.CDS.3953

58. D-methionine transport via ABC system
   ATP [cytosol] + H2O [cytosol] + D-Methionine [extracellular space] -> ADP [cytosol] + H+ [cytosol] + D-Methionine [cytosol] + phosphate [cytosol]
   Genes: Tepidimicrobiaceae_MAG_07__testmultiplegenomes.RAST.CDS.3177 and Tepidimicrobiaceae_MAG_07__testmultiplegenomes.RAST.CDS.3178

59. L-methionine S-oxide transport via ABC system
   ATP [cytosol] + H2O [cytosol] + L-Methionine Sulfoxide [extracellular space] -> ADP [cytosol] + H+ [cytosol] + L-Methionine Sulfoxide [cytosol] + phosphate [cytosol]
   Genes: Tepidimicrobiaceae_MAG_07__testmultiplegenomes.RAST.CDS.3178 and Tepidimicrobiaceae_MAG_07__testmultiplegenomes.RAST.CDS.3177

60. L-methionine R-oxide transport via ABC system
   ATP [cytosol] + H2O [cytosol] + L-methionine-R-sulfoxide [extracellular space] -> ADP [cytosol] + H+ [cytosol] + L-methionine-R-sulfoxide [cytosol] + phosphate [cytosol]
   Genes: Tepidimicrobiaceae_MAG_07__testmultiplegenomes.RAST.CDS.3178 and Tepidimicrobiaceae_MAG_07__testmultiplegenomes.RAST.CDS.3177

61. L-methionine transport via ABC system
   ATP [cytosol] + H2O [cytosol] + L-methionine [extracellular space] -> ADP [cytosol] + H+ [cytosol] + L-methionine [cytosol] + phosphate [cytosol]
   Genes: (Tepidimicrobiaceae_MAG_07__testmultiplegenomes.RAST.CDS.3178 and Tepidimicrobiaceae_MAG_07__testmultiplegenomes.RAST.CDS.3177) or Tepidimicrobiaceae_MAG_07__testmultiplegenomes.RAST.CDS.3179

62. L-methionine reversible transport via proton symport
   H+ [extracellular space] + L-methionine [extracellular space] <-> H+ [cytosol] + L-methionine [cytosol]

63. magnesium transport via ABC system, EC 3.6.3.2
   ATP [cytosol] + H2O [cytosol] + magnesium [extracellular space] -> ADP [cytosol] + H+ [cytosol] + magnesium [cytosol] + phosphate [cytosol]

64. manganese transport via ABC system, EC 3.6.3.35
   ATP [cytosol] + H2O [cytosol] + Mn2+ [extracellular space] -> ADP [cytosol] + H+ [cytosol] + Mn2+ [cytosol] + phosphate [cytosol]
   Genes: Tepidimicrobiaceae_MAG_07__testmultiplegenomes.RAST.CDS.2446 and Tepidimicrobiaceae_MAG_07__testmultiplegenomes.RAST.CDS.2444 and Tepidimicrobiaceae_MAG_07__testmultiplegenomes.RAST.CDS.2445 and Tepidimicrobiaceae_MAG_07__testmultiplegenomes.RAST.CDS.2443

65. Uptake of Nicotinic Acid
   Nicotinate [extracellular space] -> Nicotinate [cytosol]

66. Sodium Proton Antiporter (H:Na Is 1:1)
   H+ [extracellular space] + Sodium [cytosol] <-> H+ [cytosol] + Sodium [extracellular space]
   Genes: ((Tepidimicrobiaceae_MAG_07__testmultiplegenomes.RAST.CDS.2081 or Tepidimicrobiaceae_MAG_07__testmultiplegenomes.RAST.CDS.2627 or Tepidimicrobiaceae_MAG_07__testmultiplegenomes.RAST.CDS.1787) and Tepidimicrobiaceae_MAG_07__testmultiplegenomes.RAST.CDS.137) or Tepidimicrobiaceae_MAG_07__testmultiplegenomes.RAST.CDS.137 or (Tepidimicrobiaceae_MAG_07__testmultiplegenomes.RAST.CDS.2341 or Tepidimicrobiaceae_MAG_07__testmultiplegenomes.RAST.CDS.2064) or (Tepidimicrobiaceae_MAG_07__testmultiplegenomes.RAST.CDS.2569 or Tepidimicrobiaceae_MAG_07__testmultiplegenomes.RAST.CDS.3346) or Tepidimicrobiaceae_MAG_07__testmultiplegenomes.RAST.CDS.2769

67. Transport of Ammonium ion
   Ammonium [extracellular space] <-> Ammonium [cytosol]

68. NADH:flavorubredoxin oxidoreductase, reversible
   H+ + NADH + 2 Nitric oxide <-> H2O + Nitrous oxide + NAD+  (cytosol)
   Genes: Tepidimicrobiaceae_MAG_07__testmultiplegenomes.RAST.CDS.2200 or Tepidimicrobiaceae_MAG_07__testmultiplegenomes.RAST.CDS.2199

69. nickel transport via ABC system, EC 3.6.3.24
   ATP [cytosol] + H2O [cytosol] + nickel [extracellular space] -> ADP [cytosol] + H+ [cytosol] + nickel [cytosol] + phosphate [cytosol]
   Genes: Tepidimicrobiaceae_MAG_07__testmultiplegenomes.RAST.CDS.3981

70. O2 transport in via diffusion
   O2 [extracellular space] -> O2 [cytosol]

71. Lead (Pb+2) ABC transporter
   ATP [cytosol] + H2O [cytosol] + Lead [cytosol] -> ADP [cytosol] + H+ [cytosol] + Lead [extracellular space] + phosphate [cytosol]
   Genes: Tepidimicrobiaceae_MAG_07__testmultiplegenomes.RAST.CDS.3121 or Tepidimicrobiaceae_MAG_07__testmultiplegenomes.RAST.CDS.1285

72. L-phenylalanine reversible transport via proton symport
   H+ [extracellular space] + L-phenylalanine [extracellular space] <-> H+ [cytosol] + L-phenylalanine [cytosol]

73. phosphate transport via ABC system, EC 3.6.3.27
   ATP [cytosol] + H2O [cytosol] + phosphate [extracellular space] -> ADP [cytosol] + H+ [cytosol] + 2 phosphate [cytosol]
   Genes: Tepidimicrobiaceae_MAG_07__testmultiplegenomes.RAST.CDS.3536 or Tepidimicrobiaceae_MAG_07__testmultiplegenomes.RAST.CDS.3537 or Tepidimicrobiaceae_MAG_07__testmultiplegenomes.RAST.CDS.3539 or (Tepidimicrobiaceae_MAG_07__testmultiplegenomes.RAST.CDS.3526 or Tepidimicrobiaceae_MAG_07__testmultiplegenomes.RAST.CDS.3885 or Tepidimicrobiaceae_MAG_07__testmultiplegenomes.RAST.CDS.3886 or Tepidimicrobiaceae_MAG_07__testmultiplegenomes.RAST.CDS.2432 or Tepidimicrobiaceae_MAG_07__testmultiplegenomes.RAST.CDS.3836) or Tepidimicrobiaceae_MAG_07__testmultiplegenomes.RAST.CDS.3538

74. PIt7ir
   3 Sodium [extracellular space] + phosphate [extracellular space] -> 3 Sodium [cytosol] + phosphate [cytosol]
   Genes: Tepidimicrobiaceae_MAG_07__testmultiplegenomes.RAST.CDS.3276

75. Pantothenate reversible transport via proton symport
   H+ [extracellular space] + (R)-Pantothenate [extracellular space] <-> H+ [cytosol] + (R)-Pantothenate [cytosol]

76. Putrescine-ABC transport, EC 3.6.3.31
   ATP [cytosol] + H2O [cytosol] + Putrescine [extracellular space] -> ADP [cytosol] + H+ [cytosol] + phosphate [cytosol] + Putrescine [cytosol]
   Genes: Tepidimicrobiaceae_MAG_07__testmultiplegenomes.RAST.CDS.1800 or Tepidimicrobiaceae_MAG_07__testmultiplegenomes.RAST.CDS.1799 or Tepidimicrobiaceae_MAG_07__testmultiplegenomes.RAST.CDS.1802 or Tepidimicrobiaceae_MAG_07__testmultiplegenomes.RAST.CDS.1801

77. Transport of Pyridoxal
   Pyridoxal [extracellular space] <-> Pyridoxal [cytosol]

78. riboflavin transport in via proton symport reversible
   H+ [extracellular space] + Riboflavin [extracellular space] <-> H+ [cytosol] + Riboflavin [cytosol]
   Genes: Tepidimicrobiaceae_MAG_07__testmultiplegenomes.RAST.CDS.1891

79. sulfate transport in via proton symport
   H+ [extracellular space] + sulfate [extracellular space] <-> H+ [cytosol] + sulfate [cytosol]

80. spermidine transport via ABC system, EC 3.6.3.31
   ATP [cytosol] + H2O [cytosol] + Spermidine [extracellular space] -> ADP [cytosol] + H+ [cytosol] + phosphate [cytosol] + Spermidine [cytosol]
   Genes: Tepidimicrobiaceae_MAG_07__testmultiplegenomes.RAST.CDS.1800 or Tepidimicrobiaceae_MAG_07__testmultiplegenomes.RAST.CDS.1799 or Tepidimicrobiaceae_MAG_07__testmultiplegenomes.RAST.CDS.1802 or Tepidimicrobiaceae_MAG_07__testmultiplegenomes.RAST.CDS.1801

81. succinate transport via proton symport
   H+ [extracellular space] + Succinate [extracellular space] <-> H+ [cytosol] + Succinate [cytosol]

82. Thymidine Transport in via Proton Symport Reversible
   H+ [extracellular space] + Thymidine [extracellular space] <-> H+ [cytosol] + Thymidine [cytosol]

83. Thiamine Transport in via Proton Antiport
   H+ [cytosol] + Thiamin [extracellular space] <-> H+ [extracellular space] + Thiamin [cytosol]

84. L-tryptophan reversible transport via proton symport
   H+ [extracellular space] + L-tryptophan [extracellular space] <-> H+ [cytosol] + L-tryptophan [cytosol]

85. Tetradecanoate transport via proton symport
   H+ [extracellular space] + tetradecanoate (n-C14:0) [extracellular space] -> H+ [cytosol] + tetradecanoate (n-C14:0) [cytosol]

86. uracil transport in via proton symport
   H+ [extracellular space] + uracil [extracellular space] -> H+ [cytosol] + uracil [cytosol]
   Genes: Tepidimicrobiaceae_MAG_07__testmultiplegenomes.RAST.CDS.3196

87. L-valine transport via ABC system
   ATP [cytosol] + H2O [cytosol] + L-valine [extracellular space] -> ADP [cytosol] + H+ [cytosol] + phosphate [cytosol] + L-valine [cytosol]
   Genes: Tepidimicrobiaceae_MAG_07__testmultiplegenomes.RAST.CDS.2421

88. xanthine transport in via proton symport
   H+ [extracellular space] + Xanthine [extracellular space] -> H+ [cytosol] + Xanthine [cytosol]
   Genes: Tepidimicrobiaceae_MAG_07__testmultiplegenomes.RAST.CDS.1938

89. zinc transport via ABC system, EC 3.6.3.5
   ATP [cytosol] + H2O [cytosol] + Zinc [extracellular space] -> ADP [cytosol] + H+ [cytosol] + phosphate [cytosol] + Zinc [cytosol]
   Genes: Tepidimicrobiaceae_MAG_07__testmultiplegenomes.RAST.CDS.1807 or (Tepidimicrobiaceae_MAG_07__testmultiplegenomes.RAST.CDS.1808 and Tepidimicrobiaceae_MAG_07__testmultiplegenomes.RAST.CDS.1809)

90. Major Facilitator (Mfs) Tcdb:2.A.18.6.3
   L-glutamate [extracellular space] + Sodium [extracellular space] -> L-glutamate [cytosol] + Sodium [cytosol]
   Genes: Tepidimicrobiaceae_MAG_07__testmultiplegenomes.RAST.CDS.2744 or Tepidimicrobiaceae_MAG_07__testmultiplegenomes.RAST.CDS.3141

91. Copper transport via ABC system, EC 3.6.3.4
   ATP [cytosol] + Cu2+ [extracellular space] + H2O [cytosol] -> ADP [cytosol] + Cu2+ [cytosol] + H+ [cytosol] + phosphate [cytosol]
   Genes: Tepidimicrobiaceae_MAG_07__testmultiplegenomes.RAST.CDS.1285 or Tepidimicrobiaceae_MAG_07__testmultiplegenomes.RAST.CDS.4177 or Tepidimicrobiaceae_MAG_07__testmultiplegenomes.RAST.CDS.3121

92. Copper export via ATPase, EC 3.6.3, 3.6.3.4
   ATP [cytosol] + Cu2+ [cytosol] + H2O [cytosol] -> ADP [cytosol] + Cu2+ [extracellular space] + H+ [cytosol] + phosphate [cytosol]
   Genes: Tepidimicrobiaceae_MAG_07__testmultiplegenomes.RAST.CDS.1285 or Tepidimicrobiaceae_MAG_07__testmultiplegenomes.RAST.CDS.4177 or Tepidimicrobiaceae_MAG_07__testmultiplegenomes.RAST.CDS.3121

Genes: Tepidimicrobiaceae_MAG_07__testmultiplegenomes.RAST.CDS.2748, Tepidimicrobiaceae_MAG_07__testmultiplegenomes.RAST.CDS.2749, Tepidimicrobiaceae_MAG_07__testmultiplegenomes.RAST.CDS.2747, Tepidimicrobiaceae_MAG_07__testmultiplegenomes.RAST.CDS.3953, Tepidimicrobiaceae_MAG_07__testmultiplegenomes.RAST.CDS.1997, Tepidimicrobiaceae_MAG_07__testmultiplegenomes.RAST.CDS.3141, Tepidimicrobiaceae_MAG_07__testmultiplegenomes.RAST.CDS.3231, Tepidimicrobiaceae_MAG_07__testmultiplegenomes.RAST.CDS.2434, Tepidimicrobiaceae_MAG_07__testmultiplegenomes.RAST.CDS.3121, Tepidimicrobiaceae_MAG_07__testmultiplegenomes.RAST.CDS.1285, Tepidimicrobiaceae_MAG_07__testmultiplegenomes.RAST.CDS.2130, Tepidimicrobiaceae_MAG_07__testmultiplegenomes.RAST.CDS.2129, Tepidimicrobiaceae_MAG_07__testmultiplegenomes.RAST.CDS.4177, Tepidimicrobiaceae_MAG_07__testmultiplegenomes.RAST.CDS.3123, Tepidimicrobiaceae_MAG_07__testmultiplegenomes.RAST.CDS.3208, Tepidimicrobiaceae_MAG_07__testmultiplegenomes.RAST.CDS.2178, Tepidimicrobiaceae_MAG_07__testmultiplegenomes.RAST.CDS.4096, Tepidimicrobiaceae_MAG_07__testmultiplegenomes.RAST.CDS.3983, Tepidimicrobiaceae_MAG_07__testmultiplegenomes.RAST.CDS.2171, Tepidimicrobiaceae_MAG_07__testmultiplegenomes.RAST.CDS.3310, Tepidimicrobiaceae_MAG_07__testmultiplegenomes.RAST.CDS.3984, Tepidimicrobiaceae_MAG_07__testmultiplegenomes.RAST.CDS.3309, Tepidimicrobiaceae_MAG_07__testmultiplegenomes.RAST.CDS.2172, Tepidimicrobiaceae_MAG_07__testmultiplegenomes.RAST.CDS.4097, Tepidimicrobiaceae_MAG_07__testmultiplegenomes.RAST.CDS.1768, Tepidimicrobiaceae_MAG_07__testmultiplegenomes.RAST.CDS.2421, Tepidimicrobiaceae_MAG_07__testmultiplegenomes.RAST.CDS.2391, Tepidimicrobiaceae_MAG_07__testmultiplegenomes.RAST.CDS.2390, Tepidimicrobiaceae_MAG_07__testmultiplegenomes.RAST.CDS.3172, Tepidimicrobiaceae_MAG_07__testmultiplegenomes.RAST.CDS.3177, Tepidimicrobiaceae_MAG_07__testmultiplegenomes.RAST.CDS.3178, Tepidimicrobiaceae_MAG_07__testmultiplegenomes.RAST.CDS.3179, Tepidimicrobiaceae_MAG_07__testmultiplegenomes.RAST.CDS.2446, Tepidimicrobiaceae_MAG_07__testmultiplegenomes.RAST.CDS.2444, Tepidimicrobiaceae_MAG_07__testmultiplegenomes.RAST.CDS.2445, Tepidimicrobiaceae_MAG_07__testmultiplegenomes.RAST.CDS.2443, Tepidimicrobiaceae_MAG_07__testmultiplegenomes.RAST.CDS.2081, Tepidimicrobiaceae_MAG_07__testmultiplegenomes.RAST.CDS.2627, Tepidimicrobiaceae_MAG_07__testmultiplegenomes.RAST.CDS.1787, Tepidimicrobiaceae_MAG_07__testmultiplegenomes.RAST.CDS.137, Tepidimicrobiaceae_MAG_07__testmultiplegenomes.RAST.CDS.2341, Tepidimicrobiaceae_MAG_07__testmultiplegenomes.RAST.CDS.2064, Tepidimicrobiaceae_MAG_07__testmultiplegenomes.RAST.CDS.2569, Tepidimicrobiaceae_MAG_07__testmultiplegenomes.RAST.CDS.3346, Tepidimicrobiaceae_MAG_07__testmultiplegenomes.RAST.CDS.2769, Tepidimicrobiaceae_MAG_07__testmultiplegenomes.RAST.CDS.2200, Tepidimicrobiaceae_MAG_07__testmultiplegenomes.RAST.CDS.2199, Tepidimicrobiaceae_MAG_07__testmultiplegenomes.RAST.CDS.3981, Tepidimicrobiaceae_MAG_07__testmultiplegenomes.RAST.CDS.3536, Tepidimicrobiaceae_MAG_07__testmultiplegenomes.RAST.CDS.3537, Tepidimicrobiaceae_MAG_07__testmultiplegenomes.RAST.CDS.3539, Tepidimicrobiaceae_MAG_07__testmultiplegenomes.RAST.CDS.3526, Tepidimicrobiaceae_MAG_07__testmultiplegenomes.RAST.CDS.3885, Tepidimicrobiaceae_MAG_07__testmultiplegenomes.RAST.CDS.3886, Tepidimicrobiaceae_MAG_07__testmultiplegenomes.RAST.CDS.2432, Tepidimicrobiaceae_MAG_07__testmultiplegenomes.RAST.CDS.3836, Tepidimicrobiaceae_MAG_07__testmultiplegenomes.RAST.CDS.3538, Tepidimicrobiaceae_MAG_07__testmultiplegenomes.RAST.CDS.3276, Tepidimicrobiaceae_MAG_07__testmultiplegenomes.RAST.CDS.1800, Tepidimicrobiaceae_MAG_07__testmultiplegenomes.RAST.CDS.1799, Tepidimicrobiaceae_MAG_07__testmultiplegenomes.RAST.CDS.1802, Tepidimicrobiaceae_MAG_07__testmultiplegenomes.RAST.CDS.1801, Tepidimicrobiaceae_MAG_07__testmultiplegenomes.RAST.CDS.1891, Tepidimicrobiaceae_MAG_07__testmultiplegenomes.RAST.CDS.3196, Tepidimicrobiaceae_MAG_07__testmultiplegenomes.RAST.CDS.1938, Tepidimicrobiaceae_MAG_07__testmultiplegenomes.RAST.CDS.1807, Tepidimicrobiaceae_MAG_07__testmultiplegenomes.RAST.CDS.1808, Tepidimicrobiaceae_MAG_07__testmultiplegenomes.RAST.CDS.1809, Tepidimicrobiaceae_MAG_07__testmultiplegenomes.RAST.CDS.2744, Tepidimicrobiaceae_MAG_07__testmultiplegenomes.RAST.CDS.2763, Tepidimicrobiaceae_MAG_07__testmultiplegenomes.RAST.CDS.2971, Tepidimicrobiaceae_MAG_07__testmultiplegenomes.RAST.CDS.2972

Subsystem: Transport, extracellular